dTDP-L-daunosamine biosynthesis in Pseudomonas mandelii
Subsystem of Pseudomonas_mandelii (AuReMe/HoloInteract), a genome-scale metabolic model of Pseudomonas mandelii. It holds 3 reactions and 4 genes.

reaction | equation | compartment | EC | gene rule | PMID
glucose-1-phosphate thymidylyltransferase RfbA | dTTP + α-D-glucopyranose 1-phosphate + H+ -> dTDP-α-D-glucose + diphosphate | cytosol | - | K3369_RS02270 | -
dTDP-glucose 4,6-dehydratase | dTDP-α-D-glucose -> dTDP-4-dehydro-6-deoxy-α-D-glucopyranose + H2O | cytosol | - | K3369_RS02275 | -
dTDP-4-dehydrorhamnose 3,5-epimerase | dTDP-4-dehydro-6-deoxy-α-D-glucopyranose -> dTDP-4-dehydro-β-L-rhamnose | cytosol | - | (K3369_RS02265) or (K3369_RS23355) | -